Shewanella_woodyi_ATCC_51908_SEED_model (yw595/SEED): pyrimidine conversions
Organism: Shewanella woodyi ATCC 51908
35 reactions and 22 genes.

1. ATP:CMP phosphotransferase, EC 2.7.4.14, 2.7.4.25
   ATP + CMP <-> ADP + CDP  (cytosol)
   Genes: peg.2384

2. ATP:nucleoside-diphosphate phosphatransferase, EC 2.7.4.6
   ATP + CDP <-> ADP + CTP  (cytosol)
   Genes: peg.1841

3. UTP:ammonia ligase(ADP-forming), EC 6.3.4.2
   ATP + NH3 + UTP <-> ADP + Phosphate + CTP + 2 H+  (cytosol)
   Genes: peg.3443

4. 2',3'-Cyclic UMP 3'-nucleotidohydrolase, EC 3.1.4.16
   H2O + 2',3'-Cyclic UMP -> 3'-UMP  (cytosol)
   Genes: peg.1991

5. 5-Methylcytosine aminohydrolase, EC 3.5.4.1
   H2O + H+ + 5-Methylcytosine -> NH3 + Thymine  (cytosol)
   Genes: peg.1914

6. Thymidine:orthophosphate deoxyribosyltransferase, EC 2.4.2.2, 2.4.2.4
   Phosphate + H+ + Thymidine <-> Thymine + deoxyribose-1-phosphate  (cytosol)
   Genes: peg.3644

7. deoxyuridine:orthophosphate 2-deoxy-D-ribosyltransferase, EC 2.4.2.1
   Phosphate + H+ + Deoxyuridine <-> Uracil + deoxyribose-1-phosphate  (cytosol)
   Genes: (peg.3521) or (peg.3642) or (peg.3991)

8. Uridine:orthophosphate ribosyltransferase, EC 2.4.2.3
   Phosphate + H+ + Uridine <-> Uracil + Ribose 1-phosphate  (cytosol)
   Genes: peg.4622

9. UMP:pyrophosphate phosphoribosyltransferase, EC 2.4.2.9
   Uracil + PRPP -> PPi + UMP  (cytosol)
   Genes: peg.2817

10. Uridine 5'-monophosphate phosphohydrolase, EC 3.1.3.5
   H2O + UMP -> Phosphate + H+ + Uridine  (cytosol)
   Genes: (peg.1593) or (peg.2017 and peg.2018)

11. ITP:uridine 5'-phosphotransferase, EC 2.7.1.48
   ITP + Uridine <-> IDP + UMP  (cytosol)
   Genes: peg.2045

12. ATP:nucleoside-diphosphate phosphatransferase, EC 2.7.4.6
   ATP + IDP <-> ADP + ITP  (cytosol)
   Genes: peg.1841

13. ATP:uridine 5'-phosphotransferase, EC 2.7.1.48
   ATP + Uridine <-> ADP + UMP  (cytosol)
   Genes: peg.2045

14. GTP:uridine 5'-phosphotransferase, EC 2.7.1.48
   GTP + Uridine <-> GDP + UMP  (cytosol)
   Genes: peg.2045

15. 2'-Deoxycytidine 5'-monophosphate phosphohydrolase, EC 3.1.3.5
   H2O + dCMP -> Phosphate + H+ + Deoxycytidine  (cytosol)
   Genes: (peg.1593) or (peg.2017 and peg.2018)

16. Deoxycytidine aminohydrolase, EC 3.5.4.5
   H2O + H+ + Deoxycytidine -> NH3 + Deoxyuridine  (cytosol)
   Genes: peg.2113

17. ATP:deoxyuridine 5'-phosphotransferase, EC 2.7.1.21
   ATP + Deoxyuridine <-> ADP + dUMP  (cytosol)
   Genes: peg.3321

18. 5,10-Methylenetetrahydrofolate:dUMP C-methyltransferase, EC 2.1.1.45
   5-10-Methylenetetrahydrofolate + dUMP -> dTMP + Dihydrofolate  (cytosol)
   Genes: peg.1273

19. ATP:dTMP phosphotransferase, EC 2.7.4.9
   ATP + dTMP <-> ADP + dTDP  (cytosol)
   Genes: (peg.1739) or (peg.2048) or (peg.592)

20. ATP:nucleoside-diphosphate phosphatransferase, EC 2.7.4.6
   ATP + dTDP <-> ADP + TTP  (cytosol)
   Genes: peg.1841

21. ATP:thymidine 5'-phosphotransferase, EC 2.7.1.21
   ATP + Thymidine <-> ADP + dTMP  (cytosol)
   Genes: peg.3321

22. Thymidylate 5'-phosphohydrolase, EC 3.1.3.5
   H2O + dTMP -> Phosphate + H+ + Thymidine  (cytosol)
   Genes: (peg.1593) or (peg.2017 and peg.2018)

23. ATP:nucleoside-diphosphate phosphatransferase, EC 2.7.4.6
   ATP + dUDP <-> ADP + dUTP  (cytosol)
   Genes: peg.1841

24. 2',3'-Cyclic CMP 3'-nucleotidohydrolase, EC 3.1.4.16
   H2O + 2',3'-Cyclic CMP -> 3'-CMP  (cytosol)
   Genes: peg.1991

25. Cytosine aminohydrolase, EC 3.5.4.1
   H2O + H+ + Cytosine -> NH3 + Uracil  (cytosol)
   Genes: peg.1914

26. ATP:nucleoside-diphosphate phosphatransferase, EC 2.7.4.6
   ATP + UDP <-> ADP + UTP  (cytosol)
   Genes: peg.1841

27. UTP:cytidine 5'-phosphotransferase, EC 2.7.1.48
   UTP + Cytidine <-> UDP + CMP  (cytosol)
   Genes: peg.2045

28. UTP:ammonia ligase(ADP-forming), EC 6.3.4.2
   H2O + ATP + L-Glutamine + UTP -> ADP + Phosphate + L-Glutamate + CTP + 2 H+  (cytosol)
   Genes: peg.3443

29. TRDR, EC 1.8.1.9
   NADPH + H+ + trdox <-> NADP + trdrd  (cytosol)
   Genes: peg.2558

30. ATP:CMP phosphotransferase, EC 2.7.4.14, 2.7.4.25
   ATP + dCMP <-> ADP + dCDP  (cytosol)
   Genes: peg.2384

31. ATP:nucleoside-diphosphate phosphatransferase, EC 2.7.4.6
   ATP + dCDP <-> ADP + dCTP  (cytosol)
   Genes: peg.1841

32. Cytidine-5'-monophosphate phosphohydrolase, EC 3.1.3.5
   H2O + CMP -> Phosphate + H+ + Cytidine  (cytosol)
   Genes: (peg.1593) or (peg.2017 and peg.2018)

33. GTP:cytidine 5'-phosphotransferase, EC 2.7.1.48
   GTP + Cytidine <-> GDP + CMP  (cytosol)
   Genes: peg.2045

34. Cytidine aminohydrolase, EC 3.5.4.5
   H2O + H+ + Cytidine -> NH3 + Uridine  (cytosol)
   Genes: peg.2113

35. ATP:cytidine 5'-phosphotransferase, EC 2.7.1.48
   ATP + Cytidine <-> ADP + CMP  (cytosol)
   Genes: peg.2045